Reactions with no subsystem in an organism or community that the file does not name (part 1 of 3)
Subsystem of Andres (Talon-Jost/SynCom), a genome-scale metabolic model of an organism or community that the file does not name. It holds 372 reactions and 209 genes.

reaction | equation | compartment | EC | gene rule | PMID
rxn02005_c0: trehalose transport via PEP:Pyr PTS | Phosphoenolpyruvate [cytosol] + TRHL [extracellular space] -> Pyruvate [cytosol] + Trehalose 6-phosphate [cytosol] | several | - | gnl_DSMZ_unitig_0_quiver_consensus_1209724_1208312 or gnl_DSMZ_unitig_0_quiver_consensus_5706043_5704682 | -
rxn05469_c0: pyruvate reversible transport via proton symport | H+ [extracellular space] + Pyruvate [extracellular space] <-> H+ [cytosol] + Pyruvate [cytosol] | several | - | gnl_DSMZ_unitig_0_quiver_consensus_1878656_1880242 or gnl_DSMZ_unitig_0_quiver_consensus_2512733_2511165 or gnl_DSMZ_unitig_0_quiver_consensus_6119315_6117261 | -
rxn00422_c0: L-Serine:pyruvate aminotransferase | Pyruvate + L-Serine <-> L-Alanine + Hydroxypyruvate | cytosol | 2.6.1.51 | - | -
rxn05215_c0: Alanine-Sodium symporter | Na+ [extracellular space] + L-Alanine [extracellular space] <-> L-Alanine [cytosol] + Na+ [cytosol] | several | - | gnl_DSMZ_unitig_0_quiver_consensus_1716711_1717496 or gnl_DSMZ_unitig_0_quiver_consensus_2862661_2864034 or gnl_DSMZ_unitig_0_quiver_consensus_3245131_3243818 or gnl_DSMZ_unitig_0_quiver_consensus_425854_427221 or gnl_DSMZ_unitig_0_quiver_consensus_484366_485703 or gnl_DSMZ_unitig_0_quiver_consensus_5936717_5938138 or gnl_DSMZ_unitig_0_quiver_consensus_6952593_6953957 | -
rxn05496_c0: L-alanine transport in via proton symport | H+ [extracellular space] + L-Alanine [extracellular space] <-> H+ [cytosol] + L-Alanine [cytosol] | several | - | gnl_DSMZ_unitig_0_quiver_consensus_1716711_1717496 or gnl_DSMZ_unitig_0_quiver_consensus_2862661_2864034 or gnl_DSMZ_unitig_0_quiver_consensus_3245131_3243818 or gnl_DSMZ_unitig_0_quiver_consensus_425854_427221 or gnl_DSMZ_unitig_0_quiver_consensus_484366_485703 or gnl_DSMZ_unitig_0_quiver_consensus_5936717_5938138 or gnl_DSMZ_unitig_0_quiver_consensus_6952593_6953957 | -
bio1: Bacterial Gram-negative biomass reaction | 34.9229 H2O + 0.00394668 TPP + 0.00394668 Riboflavin + 0.00729445 Fe2+ + 0.00729445 fe3 + 40.1655 ATP + 0.00394668 NAD + 0.249808 L-Glutamate + 0.249808 L-Glutamine + 0.00394668 GSH + 0.00394668 NADP + 0.00394668 CoA + 0.136423 UTP + 0.00394668 FAD + 0.00394668 Pyridoxal phosphate + 0.145888 L-Methionine + 0.00394668 S-Adenosyl-L-methionine + 0.204842 L-Serine + 0.487625 L-Alanine + 0.203372 GTP + 0.228824 L-Aspartate + 0.581552 Glycine + 0.325749 L-Lysine + 0.228824 L-Asparagine + 0.00729445 Sulfate + 0.280784 L-Arginine + 0.126318 CTP + 0.00394668 Putrescine + 0.0539585 L-Tryptophan + 0.175865 L-Phenylalanine + 0.130899 L-Tyrosine + 0.240815 L-Threonine + 0.0869331 L-Cysteine + 0.00394668 Tetrahydrofolate + 0.00394668 10-Formyltetrahydrofolate + 0.00394668 5-Methyltetrahydrofolate + 0.427671 L-Leucine + 0.0246833 dATP + 0.0899308 L-Histidine + 0.401691 L-Valine + 0.209839 L-Proline + 0.0254861 dGTP + 0.00394668 Spermidine + 0.0246833 TTP + 0.275788 L-Isoleucine + 0.0254861 dCTP + 0.00394668 Siroheme + 0.00729445 Mg + 0.00394668 Calomide + 0.00729445 Co2+ + 0.00729445 Cl- + 0.013799 Bactoprenyl diphosphate + 0.00394668 Heme + 0.00729445 Mn2+ + 0.00729445 Zn2+ + 0.00394668 ACP + 0.00729445 Ca2+ + 0.00729445 Cu2+ + 0.00729445 K+ + 0.0104044 Phosphatidylglycerol dioctadecanoyl + 0.0104044 phosphatidylethanolamine dioctadecanoyl + 0.0104044 Diisoheptadecanoylphosphatidylethanolamine + 0.0104044 Dianteisoheptadecanoylphosphatidylethanolamine + 0.0104044 Diisoheptadecanoylphosphatidylglycerol + 0.0104044 Dianteisoheptadecanoylphosphatidylglycerol + 0.0104044 Stearoylcardiolipin (B. subtilis) + 0.0104044 Isoheptadecanoylcardiolipin (B. subtilis) + 0.0104044 Anteisoheptadecanoylcardiolipin (B. subtilis) + 0.013799 core oligosaccharide lipid A + 0.013799 Peptidoglycan polymer (n subunits) -> 0.731928 PPi + 39.9927 Phosphate + 40 H+ + 40 ADP + 0.00394668 Dimethylbenzimidazole + 0.00394668 Cobinamide + 0.00394668 apo-ACP + 0.013799 Peptidoglycan polymer (n-1 subunits) + Biomass | cytosol | - | - | -
rxn06023_c0: CoA:apo-[acyl-carrier-protein] pantetheinephosphotransferase | CoA + apo-ACP <-> H+ + Adenosine 3-5-bisphosphate + ACP | cytosol | 2.7.8.7 | - | -
rxn00137_c0: Adenosine 3',5'-bisphosphate 3'-phosphohydrolase | H2O + Adenosine 3-5-bisphosphate -> Phosphate + AMP | cytosol | 3.1.3.7 | - | -
rxn06022_c0: [Acyl-carrier-protein] 4'-pantetheine-phosphohydrolase | H2O + ACP -> H+ + Phosphopantetheine + apo-ACP | cytosol | 3.1.4.14 | - | -
rxn10199_c0: Peptidoglycan subunit synthesis | Undecaprenyl-diphospho-N-acetylmuramoyl--N-acetylglucosamine-L-ala-D-glu-meso-2-6-diaminopimeloyl-D-ala-D-ala + Peptidoglycan polymer (n-1 subunits) <-> Bactoprenyl diphosphate + Peptidoglycan polymer (n subunits) | cytosol | - | - | -
rxn00424_c0: L-Serine:glyoxylate aminotransferase | Glyoxalate + L-Serine <-> Glycine + Hydroxypyruvate | cytosol | 2.6.1.45 | - | -
rxn05582_c0: glycine transport in/out via proton symport | H+ [extracellular space] + Glycine [extracellular space] <-> H+ [cytosol] + Glycine [cytosol] | several | 2.A.3.1.- | gnl_DSMZ_unitig_0_quiver_consensus_322463_324448 or gnl_DSMZ_unitig_0_quiver_consensus_3245131_3243818 or gnl_DSMZ_unitig_0_quiver_consensus_484366_485703 or gnl_DSMZ_unitig_0_quiver_consensus_5339190_5337700 or gnl_DSMZ_unitig_0_quiver_consensus_5666755_5665457 or gnl_DSMZ_unitig_0_quiver_consensus_5936717_5938138 or gnl_DSMZ_unitig_0_quiver_consensus_6528268_6526802 or gnl_DSMZ_unitig_0_quiver_consensus_6952593_6953957 | -
rxn08661_c0: glycine transport in via sodium symport (periplasm) | Na+ [extracellular space] + Glycine [extracellular space] <-> Glycine [cytosol] + Na+ [cytosol] | several | - | gnl_DSMZ_unitig_0_quiver_consensus_322463_324448 or gnl_DSMZ_unitig_0_quiver_consensus_3245131_3243818 or gnl_DSMZ_unitig_0_quiver_consensus_484366_485703 or gnl_DSMZ_unitig_0_quiver_consensus_5339190_5337700 or gnl_DSMZ_unitig_0_quiver_consensus_5666755_5665457 or gnl_DSMZ_unitig_0_quiver_consensus_5936717_5938138 or gnl_DSMZ_unitig_0_quiver_consensus_6528268_6526802 or gnl_DSMZ_unitig_0_quiver_consensus_6952593_6953957 | -
rxn05146_c0: ATP phosphohydrolase (polar-amino-acid-importing) | H2O [cytosol] + ATP [cytosol] + L-Glutamate [extracellular space] -> Phosphate [cytosol] + H+ [cytosol] + ADP [cytosol] + L-Glutamate [cytosol] | several | 3.6.3.21 | gnl_DSMZ_unitig_0_quiver_consensus_2646981_2646223 or gnl_DSMZ_unitig_0_quiver_consensus_496177_496920 or gnl_DSMZ_unitig_0_quiver_consensus_5634706_5635605 or gnl_DSMZ_unitig_0_quiver_consensus_5637196_5637960 | -
rxn05297_c0: GLUt2 | L-Glutamate [extracellular space] + H+ [extracellular space] <-> H+ [cytosol] + L-Glutamate [cytosol] | several | - | gnl_DSMZ_unitig_0_quiver_consensus_113500_114675 or gnl_DSMZ_unitig_0_quiver_consensus_1594372_1595925 or gnl_DSMZ_unitig_0_quiver_consensus_2862442_2863887 or gnl_DSMZ_unitig_0_quiver_consensus_5132719_5131397 | -
rxn05298_c0: Na+/glutamate symport | L-Glutamate [extracellular space] + Na+ [extracellular space] <-> L-Glutamate [cytosol] + Na+ [cytosol] | several | - | gnl_DSMZ_unitig_0_quiver_consensus_113500_114675 or gnl_DSMZ_unitig_0_quiver_consensus_1594372_1595925 or gnl_DSMZ_unitig_0_quiver_consensus_2862442_2863887 or gnl_DSMZ_unitig_0_quiver_consensus_5132719_5131397 | -
rxn05147_c0: D-Glucose-ABC transport | H2O [cytosol] + ATP [cytosol] + D-Glucose [extracellular space] -> Phosphate [cytosol] + H+ [cytosol] + D-Glucose [cytosol] + ADP [cytosol] | several | 7.5.2.- | gnl_DSMZ_unitig_0_quiver_consensus_2758399_2759895 or gnl_DSMZ_unitig_0_quiver_consensus_5274954_5273797 | -
rxn05152_c0: ATP phosphohydrolase (polar-amino-acid-importing) | H2O [cytosol] + ATP [cytosol] + L-Aspartate [extracellular space] -> Phosphate [cytosol] + H+ [cytosol] + ADP [cytosol] + L-Aspartate [cytosol] | several | 3.6.3.21 | gnl_DSMZ_unitig_0_quiver_consensus_2646981_2646223 or gnl_DSMZ_unitig_0_quiver_consensus_5637196_5637960 | -
rxn05217_c0: Aspartate-H+ symport | L-Aspartate [extracellular space] + H+ [extracellular space] <-> H+ [cytosol] + L-Aspartate [cytosol] | several | - | gnl_DSMZ_unitig_0_quiver_consensus_113500_114675 or gnl_DSMZ_unitig_0_quiver_consensus_1594372_1595925 or gnl_DSMZ_unitig_0_quiver_consensus_5132719_5131397 or gnl_DSMZ_unitig_0_quiver_consensus_865612_867042 | -
rxn05153_c0: sulfate-transporting ATPase | H2O [cytosol] + ATP [cytosol] + Sulfate [extracellular space] -> Phosphate [cytosol] + H+ [cytosol] + ADP [cytosol] + Sulfate [cytosol] | several | 3.6.3.25 | gnl_DSMZ_unitig_0_quiver_consensus_258945_259907 or gnl_DSMZ_unitig_0_quiver_consensus_260046_260780 | -
rxn05651_c0: sulfate transport in via proton symport | Sulfate [extracellular space] + 2 H+ [extracellular space] <-> 2 H+ [cytosol] + Sulfate [cytosol] | several | 2.A.53.-.- | gnl_DSMZ_unitig_0_quiver_consensus_1092278_1091553 or gnl_DSMZ_unitig_0_quiver_consensus_1523447_1520313 or gnl_DSMZ_unitig_0_quiver_consensus_2113318_2111957 or gnl_DSMZ_unitig_0_quiver_consensus_3772905_3769873 or gnl_DSMZ_unitig_0_quiver_consensus_3776128_3773069 or gnl_DSMZ_unitig_0_quiver_consensus_4546372_4544870 or gnl_DSMZ_unitig_0_quiver_consensus_865612_867042 | -
rxn12811_c0: sulfate transport via sodium symport | Sulfate [extracellular space] + 2 Na+ [extracellular space] <-> Sulfate [cytosol] + 2 Na+ [cytosol] | several | - | gnl_DSMZ_unitig_0_quiver_consensus_1092278_1091553 or gnl_DSMZ_unitig_0_quiver_consensus_1523447_1520313 or gnl_DSMZ_unitig_0_quiver_consensus_2113318_2111957 or gnl_DSMZ_unitig_0_quiver_consensus_3772905_3769873 or gnl_DSMZ_unitig_0_quiver_consensus_3776128_3773069 or gnl_DSMZ_unitig_0_quiver_consensus_4546372_4544870 or gnl_DSMZ_unitig_0_quiver_consensus_865612_867042 | -
rxn05157_c0: Urea-ABC transport | H2O [cytosol] + ATP [cytosol] + Urea [extracellular space] -> Phosphate [cytosol] + H+ [cytosol] + ADP [cytosol] + Urea [cytosol] | several | - | gnl_DSMZ_unitig_0_quiver_consensus_728443_727313 | -
rxn05667_c0: Urea transport via facilitate diffusion | Urea [extracellular space] <-> Urea [cytosol] | several | - | - | -
rxn05159_c0: choline transport via ABC system | H2O [cytosol] + ATP [cytosol] + Choline [extracellular space] -> Phosphate [cytosol] + H+ [cytosol] + Choline [cytosol] + ADP [cytosol] | several | - | gnl_DSMZ_unitig_0_quiver_consensus_1005676_1004522 or gnl_DSMZ_unitig_0_quiver_consensus_5274954_5273797 or gnl_DSMZ_unitig_0_quiver_consensus_6523239_6524123 or gnl_DSMZ_unitig_0_quiver_consensus_6525041_6526216 | -
rxn08213_c0: choline transport via proton symport (periplasm) | Choline [extracellular space] + H+ [extracellular space] <-> H+ [cytosol] + Choline [cytosol] | several | - | gnl_DSMZ_unitig_0_quiver_consensus_322481_324448 | -
rxn12380_c0: transport of choline [extraorganism-cytosol](secondary symport) | H+ [extracellular space] + Choline [periplasm] <-> H+ [cytosol] + Choline [cytosol] | several | - | gnl_DSMZ_unitig_0_quiver_consensus_322481_324448 | -
rxn05162_c0: D-galactose transport via ABC system | H2O [cytosol] + ATP [cytosol] + Galactose [extracellular space] -> Phosphate [cytosol] + H+ [cytosol] + ADP [cytosol] + Galactose [cytosol] | several | - | gnl_DSMZ_unitig_0_quiver_consensus_2758399_2759895 or gnl_DSMZ_unitig_0_quiver_consensus_5274954_5273797 | -
rxn05165_c0: nonpolar-amino-acid-transporting ATPase | H2O [cytosol] + ATP [cytosol] + L-Proline [extracellular space] -> Phosphate [cytosol] + H+ [cytosol] + ADP [cytosol] + L-Proline [cytosol] | several | 3.6.3.22 | gnl_DSMZ_unitig_0_quiver_consensus_1005676_1004522 or gnl_DSMZ_unitig_0_quiver_consensus_1487719_1486931 or gnl_DSMZ_unitig_0_quiver_consensus_2912024_2910459 or gnl_DSMZ_unitig_0_quiver_consensus_425289_424519 or gnl_DSMZ_unitig_0_quiver_consensus_5634706_5635605 or gnl_DSMZ_unitig_0_quiver_consensus_6525041_6526216 | -
rxn05221_c0: Na+/Proline-L symporter | L-Proline [extracellular space] + Na+ [extracellular space] <-> L-Proline [cytosol] + Na+ [cytosol] | several | - | gnl_DSMZ_unitig_0_quiver_consensus_322481_324448 or gnl_DSMZ_unitig_0_quiver_consensus_425854_427221 or gnl_DSMZ_unitig_0_quiver_consensus_484366_485703 or gnl_DSMZ_unitig_0_quiver_consensus_5075786_5079220 or gnl_DSMZ_unitig_0_quiver_consensus_5339190_5337700 or gnl_DSMZ_unitig_0_quiver_consensus_582950_584431 | -
rxn05638_c0: L-proline transport in via proton symport | L-Proline [extracellular space] + H+ [extracellular space] <-> H+ [cytosol] + L-Proline [cytosol] | several | - | gnl_DSMZ_unitig_0_quiver_consensus_322481_324448 or gnl_DSMZ_unitig_0_quiver_consensus_425854_427221 or gnl_DSMZ_unitig_0_quiver_consensus_484366_485703 or gnl_DSMZ_unitig_0_quiver_consensus_5075786_5079220 or gnl_DSMZ_unitig_0_quiver_consensus_5339190_5337700 or gnl_DSMZ_unitig_0_quiver_consensus_582950_584431 | -
rxn12451_c0: transport of l-proline [extraorganism-cytosol](secondary symport) | H+ [extracellular space] + L-Proline [periplasm] <-> H+ [cytosol] + L-Proline [cytosol] | several | - | gnl_DSMZ_unitig_0_quiver_consensus_322481_324448 or gnl_DSMZ_unitig_0_quiver_consensus_425854_427221 or gnl_DSMZ_unitig_0_quiver_consensus_484366_485703 or gnl_DSMZ_unitig_0_quiver_consensus_5075786_5079220 or gnl_DSMZ_unitig_0_quiver_consensus_5339190_5337700 or gnl_DSMZ_unitig_0_quiver_consensus_582950_584431 | -
rxn05167_c0: D-xylose transport via ABC system | H2O [cytosol] + ATP [cytosol] + Xylose [extracellular space] -> Phosphate [cytosol] + H+ [cytosol] + ADP [cytosol] + Xylose [cytosol] | several | - | gnl_DSMZ_unitig_0_quiver_consensus_2758429_2759898 or gnl_DSMZ_unitig_0_quiver_consensus_5274954_5273797 | -
rxn05671_c0: D-xylose transport in via proton symport | Xylose [extracellular space] + H+ [extracellular space] <-> H+ [cytosol] + Xylose [cytosol] | several | - | - | -
rxn05168_c0: nonpolar-amino-acid-transporting ATPase | H2O [cytosol] + ATP [cytosol] + L-Valine [extracellular space] -> Phosphate [cytosol] + H+ [cytosol] + ADP [cytosol] + L-Valine [cytosol] | several | 3.6.3.22 | gnl_DSMZ_unitig_0_quiver_consensus_1487683_1486937 or gnl_DSMZ_unitig_0_quiver_consensus_1488948_1487698 or gnl_DSMZ_unitig_0_quiver_consensus_4083863_4084963 or gnl_DSMZ_unitig_0_quiver_consensus_425289_424519 or gnl_DSMZ_unitig_0_quiver_consensus_5634706_5635605 | -
rxn05242_c0: L-valine transport in via sodium symport | L-Valine [extracellular space] + Na+ [extracellular space] <-> L-Valine [cytosol] + Na+ [cytosol] | several | - | gnl_DSMZ_unitig_0_quiver_consensus_1893898_1895208 | -
rxn05669_c0: L-valine transport in via proton symport | L-Valine [extracellular space] + H+ [extracellular space] <-> H+ [cytosol] + L-Valine [cytosol] | several | - | gnl_DSMZ_unitig_0_quiver_consensus_1893898_1895208 | -
rxn05172_c0: ATP phosphohydrolase (taurine-importing) | H2O [cytosol] + ATP [cytosol] + Taurine [extracellular space] -> Phosphate [cytosol] + H+ [cytosol] + ADP [cytosol] + Taurine [cytosol] | several | 3.6.3.36, 3.A.1.17.- | gnl_DSMZ_unitig_0_quiver_consensus_338284_337538 or gnl_DSMZ_unitig_0_quiver_consensus_339217_338324 | -
rxn12554_c0: Taurine transport via proton symport | Taurine [extracellular space] + H+ [extracellular space] <-> H+ [cytosol] + Taurine [cytosol] | several | - | gnl_DSMZ_unitig_0_quiver_consensus_5339190_5337700 | -
rxn05176_c0: thiosulfate transport via ABC system | H2O [cytosol] + ATP [cytosol] + H2S2O3 [extracellular space] -> Phosphate [cytosol] + H+ [cytosol] + H2S2O3 [cytosol] + ADP [cytosol] | several | 3.6.3.25, 7.3.2.d | gnl_DSMZ_unitig_0_quiver_consensus_258945_259907 or gnl_DSMZ_unitig_0_quiver_consensus_260046_260780 | -
rxn05181_c0: Glycine betaine transport via ABC system | H2O [cytosol] + ATP [cytosol] + BET [extracellular space] -> Phosphate [cytosol] + H+ [cytosol] + ADP [cytosol] + BET [cytosol] | several | 3.A.1.12.- | gnl_DSMZ_unitig_0_quiver_consensus_1005676_1004522 or gnl_DSMZ_unitig_0_quiver_consensus_2912024_2910459 or gnl_DSMZ_unitig_0_quiver_consensus_6524211_6525014 | -
rxn05579_c0: Glycine betaine transport via proton symport, reversible | BET [extracellular space] + H+ [extracellular space] <-> H+ [cytosol] + BET [cytosol] | several | 2.A.1.6.- | gnl_DSMZ_unitig_0_quiver_consensus_322463_324448 or gnl_DSMZ_unitig_0_quiver_consensus_5339190_5337700 or gnl_DSMZ_unitig_0_quiver_consensus_6528268_6526802 | -
rxn12375_c0: transport of betaine [extraorganism-cytosol](secondary symport) | H+ [extracellular space] + BET [periplasm] <-> H+ [cytosol] + BET [cytosol] | several | - | gnl_DSMZ_unitig_0_quiver_consensus_322463_324448 or gnl_DSMZ_unitig_0_quiver_consensus_5339190_5337700 or gnl_DSMZ_unitig_0_quiver_consensus_6528268_6526802 | -
rxn05187_c0: Vitamin ABC transport | H2O [cytosol] + ATP [cytosol] + Vitamin B12 [extracellular space] -> Phosphate [cytosol] + H+ [cytosol] + ADP [cytosol] + Vitamin B12 [cytosol] | several | - | gnl_DSMZ_unitig_0_quiver_consensus_731898_731131 | -
rxn05197_c0: Uracil permease | H+ [extracellular space] + Uracil [extracellular space] <-> H+ [cytosol] + Uracil [cytosol] | several | 2.A.40.-.- | gnl_DSMZ_unitig_0_quiver_consensus_1980071_1981399 or gnl_DSMZ_unitig_0_quiver_consensus_2579136_2580494 or gnl_DSMZ_unitig_0_quiver_consensus_5892446_5893645 | -
rxn12368_c0: transport of uracil [extraorganism-cytosol](secondary symport) | H+ [extracellular space] + Uracil [periplasm] <-> H+ [cytosol] + Uracil [cytosol] | several | - | gnl_DSMZ_unitig_0_quiver_consensus_1980071_1981399 or gnl_DSMZ_unitig_0_quiver_consensus_2579136_2580494 or gnl_DSMZ_unitig_0_quiver_consensus_5892446_5893645 | -
rxn05199_c0: Uridine permease | H+ [extracellular space] + Uridine [extracellular space] <-> H+ [cytosol] + Uridine [cytosol] | several | - | gnl_DSMZ_unitig_0_quiver_consensus_4546372_4544870 | -
rxn10895_c0: uridine transport in via sodium symport | Uridine [extracellular space] + Na+ [extracellular space] <-> Uridine [cytosol] + Na+ [cytosol] | several | - | gnl_DSMZ_unitig_0_quiver_consensus_4546372_4544870 | -
rxn12460_c0: transport of uridine [extraorganism-cytosol](secondary symport) | H+ [extracellular space] + Uridine [periplasm] <-> H+ [cytosol] + Uridine [cytosol] | several | - | gnl_DSMZ_unitig_0_quiver_consensus_4546372_4544870 | -
rxn05202_c0: Xanthine ion-coupled transport | H+ [extracellular space] + XAN [extracellular space] <-> H+ [cytosol] + XAN [cytosol] | several | 2.A.40.-.- | gnl_DSMZ_unitig_0_quiver_consensus_2579169_2580539 or gnl_DSMZ_unitig_0_quiver_consensus_5034005_5035264 or gnl_DSMZ_unitig_0_quiver_consensus_6132627_6133907 | -
rxn12440_c0: transport of xanthine [extraorganism-cytosol](secondary symport) | H+ [extracellular space] + XAN [periplasm] <-> H+ [cytosol] + XAN [cytosol] | several | - | gnl_DSMZ_unitig_0_quiver_consensus_2579169_2580539 or gnl_DSMZ_unitig_0_quiver_consensus_5034005_5035264 or gnl_DSMZ_unitig_0_quiver_consensus_6132627_6133907 | -
rxn01297_c0: hypoxanthine:NAD+ oxidoreductase | H2O + NAD + HYXN <-> H+ + NADH + XAN | cytosol | 1.17.1.4 | - | -
rxn05204_c0: Guanosine ion-coupled transport | H+ [extracellular space] + Guanosine [extracellular space] <-> H+ [cytosol] + Guanosine [cytosol] | several | - | gnl_DSMZ_unitig_0_quiver_consensus_6132642_6133868 | -
rxn12427_c0: transport of guanosine [extraorganism-cytosol](secondary symport) | H+ [extracellular space] + Guanosine [periplasm] <-> H+ [cytosol] + Guanosine [cytosol] | several | - | gnl_DSMZ_unitig_0_quiver_consensus_6132642_6133868 | -
rxn05207_c0: Na+/malate symporter | L-Malate [extracellular space] + 2 Na+ [extracellular space] <-> L-Malate [cytosol] + 2 Na+ [cytosol] | several | - | gnl_DSMZ_unitig_0_quiver_consensus_5132719_5131397 | -
rxn05605_c0: Maltose permease MAL31 | 2 H+ [extracellular space] + L-Malate [extracellular space] <-> 2 H+ [cytosol] + L-Malate [cytosol] | several | 2.A.56.-.- | gnl_DSMZ_unitig_0_quiver_consensus_5132719_5131397 | -
rxn12446_c0: transport of malate [extraorganism-cytosol](secondary symport) TDT family | H+ [extracellular space] + L-Malate [periplasm] <-> H+ [cytosol] + L-Malate [cytosol] | several | - | gnl_DSMZ_unitig_0_quiver_consensus_5132719_5131397 | -
rxn05210_c0: phosphate Na+ symporter | Phosphate [extracellular space] + 2 Na+ [extracellular space] <-> Phosphate [cytosol] + 2 Na+ [cytosol] | several | - | gnl_DSMZ_unitig_0_quiver_consensus_123925_122363 or gnl_DSMZ_unitig_0_quiver_consensus_1508010_1506619 or gnl_DSMZ_unitig_0_quiver_consensus_6076519_6075077 | -
rxn05211_c0: Transport of citrate, extracellular | 3 H+ [extracellular space] + Citrate [extracellular space] <-> 3 H+ [cytosol] + Citrate [cytosol] | several | 2.A.1.6.- | gnl_DSMZ_unitig_0_quiver_consensus_126333_125041 or gnl_DSMZ_unitig_0_quiver_consensus_1624967_1623477 or gnl_DSMZ_unitig_0_quiver_consensus_2113318_2111957 or gnl_DSMZ_unitig_0_quiver_consensus_2146159_2144921 or gnl_DSMZ_unitig_0_quiver_consensus_2512733_2511165 | -
rxn12371_c0: transport of citrate [extraorganism-cytosol](secondary symport) | H+ [extracellular space] + Citrate [periplasm] <-> H+ [cytosol] + Citrate [cytosol] | several | - | gnl_DSMZ_unitig_0_quiver_consensus_126333_125041 or gnl_DSMZ_unitig_0_quiver_consensus_1624967_1623477 or gnl_DSMZ_unitig_0_quiver_consensus_2113318_2111957 or gnl_DSMZ_unitig_0_quiver_consensus_2146159_2144921 or gnl_DSMZ_unitig_0_quiver_consensus_2512733_2511165 | -
rxn05224_c0: Riboflavin permease | Riboflavin [extracellular space] <-> Riboflavin [cytosol] | several | - | gnl_DSMZ_unitig_0_quiver_consensus_4788646_4789476 | -
rxn05226_c0: D-glucose transport via PEP:Pyr PTS | Phosphoenolpyruvate [cytosol] + D-Glucose [extracellular space] -> Pyruvate [cytosol] + D-glucose-6-phosphate [cytosol] | several | - | gnl_DSMZ_unitig_0_quiver_consensus_1209724_1208312 or gnl_DSMZ_unitig_0_quiver_consensus_1212256_1209752 | -
rxn05306_c0: PHEt6 | H+ [extracellular space] + L-Phenylalanine [extracellular space] <-> H+ [cytosol] + L-Phenylalanine [cytosol] | several | 2.A.3.1.- | gnl_DSMZ_unitig_0_quiver_consensus_1762750_1764129 or gnl_DSMZ_unitig_0_quiver_consensus_2862661_2864034 or gnl_DSMZ_unitig_0_quiver_consensus_425845_427206 or gnl_DSMZ_unitig_0_quiver_consensus_484366_485703 | -
rxn05307_c0: SERt2 | H+ [extracellular space] + L-Serine [extracellular space] <-> H+ [cytosol] + L-Serine [cytosol] | several | 2.A.42.-.- | gnl_DSMZ_unitig_0_quiver_consensus_1116765_1115500 or gnl_DSMZ_unitig_0_quiver_consensus_2789200_2790411 or gnl_DSMZ_unitig_0_quiver_consensus_3149695_3152514 or gnl_DSMZ_unitig_0_quiver_consensus_3245131_3243818 or gnl_DSMZ_unitig_0_quiver_consensus_484366_485703 or gnl_DSMZ_unitig_0_quiver_consensus_5243390_5242119 or gnl_DSMZ_unitig_0_quiver_consensus_5657823_5657215 or gnl_DSMZ_unitig_0_quiver_consensus_5666755_5665457 or gnl_DSMZ_unitig_0_quiver_consensus_849812_848541 | -
rxn09247_c0: L-serine via sodium symport (periplasm) | Na+ [extracellular space] + L-Serine [extracellular space] <-> L-Serine [cytosol] + Na+ [cytosol] | several | - | gnl_DSMZ_unitig_0_quiver_consensus_1116765_1115500 or gnl_DSMZ_unitig_0_quiver_consensus_2789200_2790411 or gnl_DSMZ_unitig_0_quiver_consensus_3149695_3152514 or gnl_DSMZ_unitig_0_quiver_consensus_3245131_3243818 or gnl_DSMZ_unitig_0_quiver_consensus_484366_485703 or gnl_DSMZ_unitig_0_quiver_consensus_5243390_5242119 or gnl_DSMZ_unitig_0_quiver_consensus_5657823_5657215 or gnl_DSMZ_unitig_0_quiver_consensus_5666755_5665457 or gnl_DSMZ_unitig_0_quiver_consensus_849812_848541 | -
rxn05909_c0: L-serine hydro-lyase (adding hydrogen sulfide, L-cysteine-forming) | H+ + L-Serine + H2S <-> H2O + L-Cysteine | cytosol | 4.2.1.22, 4.2.1.21 | - | -
rxn08280_c0: L-cysteine export via ABC system (cytoplasm to periplasm) | H2O [cytosol] + ATP [cytosol] + L-Cysteine [cytosol] -> Phosphate [cytosol] + H+ [cytosol] + ADP [cytosol] + L-Cysteine [extracellular space] | several | - | gnl_DSMZ_unitig_0_quiver_consensus_318218_317487 or gnl_DSMZ_unitig_0_quiver_consensus_3445002_3446957 | -
rxn05237_c0: ATP phosphohydrolase (polar-amino-acid-importing) | H2O [cytosol] + ATP [cytosol] + L-Cysteine [extracellular space] -> Phosphate [cytosol] + H+ [cytosol] + ADP [cytosol] + L-Cysteine [cytosol] | several | 3.6.3.21 | gnl_DSMZ_unitig_0_quiver_consensus_318218_317487 or gnl_DSMZ_unitig_0_quiver_consensus_3445002_3446957 | -
rxn09690_c0: L-cysteine reversible transport via proton symport | H+ [extracellular space] + L-Cysteine [extracellular space] <-> H+ [cytosol] + L-Cysteine [cytosol] | several | - | gnl_DSMZ_unitig_0_quiver_consensus_1523447_1520313 or gnl_DSMZ_unitig_0_quiver_consensus_2412563_2411703 or gnl_DSMZ_unitig_0_quiver_consensus_4546372_4544870 or gnl_DSMZ_unitig_0_quiver_consensus_484366_485703 or gnl_DSMZ_unitig_0_quiver_consensus_849812_848541 | -
rxn05312_c0: Inorganic phosphate transporter | Phosphate [extracellular space] + 2 H+ [extracellular space] <-> Phosphate [cytosol] + 2 H+ [cytosol] | several | 2.A.20.-.- | gnl_DSMZ_unitig_0_quiver_consensus_123925_122363 or gnl_DSMZ_unitig_0_quiver_consensus_1508010_1506619 or gnl_DSMZ_unitig_0_quiver_consensus_6076519_6075077 | -
rxn05466_c0: Ammonia transport via diffusion | NH3 [extracellular space] <-> NH3 [cytosol] | several | - | gnl_DSMZ_unitig_0_quiver_consensus_6790956_6789736 | -
rxn05470_c0: glycolate transport via proton symport, reversible | H+ [extracellular space] + Glycolate [extracellular space] <-> H+ [cytosol] + Glycolate [cytosol] | several | - | gnl_DSMZ_unitig_0_quiver_consensus_2512733_2511165 or gnl_DSMZ_unitig_0_quiver_consensus_915739_914051 | -
rxn08652_c0: glycolate transport via sodium symport (periplasm) | Na+ [extracellular space] + Glycolate [extracellular space] <-> Glycolate [cytosol] + Na+ [cytosol] | several | - | gnl_DSMZ_unitig_0_quiver_consensus_2512733_2511165 or gnl_DSMZ_unitig_0_quiver_consensus_915739_914051 | -
rxn12367_c0: transport of glycolate [extraorganism-cytosol](secondary symport) | H+ [extracellular space] + Glycolate [periplasm] <-> H+ [cytosol] + Glycolate [cytosol] | several | - | gnl_DSMZ_unitig_0_quiver_consensus_2512733_2511165 or gnl_DSMZ_unitig_0_quiver_consensus_915739_914051 | -
rxn05485_c0: N-Acetyl-D-glucosamine transport via PEP:Pyr PTS | Phosphoenolpyruvate [cytosol] + N-Acetyl-D-glucosamine [extracellular space] -> Pyruvate [cytosol] + N-Acetyl-D-glucosamine 6-phosphate [cytosol] | several | - | gnl_DSMZ_unitig_0_quiver_consensus_201108_202424 | -
rxn05488_c0: acetate reversible transport via proton symport | H+ [extracellular space] + Acetate [extracellular space] <-> H+ [cytosol] + Acetate [cytosol] | several | 2.A.1.13.- | gnl_DSMZ_unitig_0_quiver_consensus_1510275_1511618 or gnl_DSMZ_unitig_0_quiver_consensus_1523447_1520310 or gnl_DSMZ_unitig_0_quiver_consensus_1624967_1623552 or gnl_DSMZ_unitig_0_quiver_consensus_1716711_1717496 or gnl_DSMZ_unitig_0_quiver_consensus_1878656_1880242 or gnl_DSMZ_unitig_0_quiver_consensus_2512733_2511165 or gnl_DSMZ_unitig_0_quiver_consensus_4774162_4772954 or gnl_DSMZ_unitig_0_quiver_consensus_5132719_5131397 | -
rxn08062_c0: Na+/Acetate symport (periplasm) | Na+ [extracellular space] + Acetate [extracellular space] <-> Acetate [cytosol] + Na+ [cytosol] | several | - | gnl_DSMZ_unitig_0_quiver_consensus_1510275_1511618 or gnl_DSMZ_unitig_0_quiver_consensus_1523447_1520310 or gnl_DSMZ_unitig_0_quiver_consensus_1624967_1623552 or gnl_DSMZ_unitig_0_quiver_consensus_1716711_1717496 or gnl_DSMZ_unitig_0_quiver_consensus_1878656_1880242 or gnl_DSMZ_unitig_0_quiver_consensus_2512733_2511165 or gnl_DSMZ_unitig_0_quiver_consensus_4774162_4772954 or gnl_DSMZ_unitig_0_quiver_consensus_5132719_5131397 | -
rxn03799_c0: rxn03799 | H+ + Acetyl-CoA + Acrylate <-> Acetate + Acrylyl-CoA | cytosol | 2.8.3.12 | - | -
rxn05493_c0: Transport of a-ketoglutarate, extracellular | 2 H+ [extracellular space] + 2-Oxoglutarate [extracellular space] <-> 2 H+ [cytosol] + 2-Oxoglutarate [cytosol] | several | 2.A.1.6.- | gnl_DSMZ_unitig_0_quiver_consensus_1514837_1516111 | -
rxn05494_c0: D-alanine transport via proton symport | H+ [extracellular space] + D-Alanine [extracellular space] <-> H+ [cytosol] + D-Alanine [cytosol] | several | 2.A.3.1.- | gnl_DSMZ_unitig_0_quiver_consensus_2862661_2864034 or gnl_DSMZ_unitig_0_quiver_consensus_3245131_3243818 or gnl_DSMZ_unitig_0_quiver_consensus_484366_485703 or gnl_DSMZ_unitig_0_quiver_consensus_5666755_5665457 or gnl_DSMZ_unitig_0_quiver_consensus_5936717_5938138 | -
rxn13660_c0: D-Alanine-Sodium symporter | Na+ [extracellular space] + D-Alanine [extracellular space] <-> D-Alanine [cytosol] + Na+ [cytosol] | several | - | gnl_DSMZ_unitig_0_quiver_consensus_2862661_2864034 or gnl_DSMZ_unitig_0_quiver_consensus_3245131_3243818 or gnl_DSMZ_unitig_0_quiver_consensus_484366_485703 or gnl_DSMZ_unitig_0_quiver_consensus_5666755_5665457 or gnl_DSMZ_unitig_0_quiver_consensus_5936717_5938138 | -
rxn05507_c0: arsenite transporter via uniport | Arsenite [cytosol] <-> Arsenite [extracellular space] | several | - | gnl_DSMZ_unitig_0_quiver_consensus_4298614_4299852 | -
rxn05527_c0: cytosine transport in via proton symport | H+ [extracellular space] + Cytosine [extracellular space] <-> H+ [cytosol] + Cytosine [cytosol] | several | - | gnl_DSMZ_unitig_0_quiver_consensus_1980071_1981399 or gnl_DSMZ_unitig_0_quiver_consensus_2579169_2580539 or gnl_DSMZ_unitig_0_quiver_consensus_4645321_4646541 or gnl_DSMZ_unitig_0_quiver_consensus_6489948_6491276 | -
rxn12428_c0: transport of cytosine [extraorganism-cytosol](secondary symport) | H+ [extracellular space] + Cytosine [periplasm] <-> H+ [cytosol] + Cytosine [cytosol] | several | - | gnl_DSMZ_unitig_0_quiver_consensus_1980071_1981399 or gnl_DSMZ_unitig_0_quiver_consensus_2579169_2580539 or gnl_DSMZ_unitig_0_quiver_consensus_4645321_4646541 or gnl_DSMZ_unitig_0_quiver_consensus_6489948_6491276 | -
rxn05560_c0: D-fructose transport via PEP:Pyr PTS | Phosphoenolpyruvate [cytosol] + D-Fructose [extracellular space] -> Pyruvate [cytosol] + D-fructose-1-phosphate [cytosol] | several | - | gnl_DSMZ_unitig_0_quiver_consensus_5700987_5699038 or gnl_DSMZ_unitig_0_quiver_consensus_5706058_5704673 or gnl_DSMZ_unitig_0_quiver_consensus_976038_978812 or gnl_DSMZ_unitig_0_quiver_consensus_980197_981552 | -
rxn05564_c0: Proline-specific permease | H+ [extracellular space] + GABA [extracellular space] <-> H+ [cytosol] + GABA [cytosol] | several | - | gnl_DSMZ_unitig_0_quiver_consensus_425845_427206 | -
rxn12377_c0: transport of 4-aminobutyrate [extraorganism-cytosol](secondary symport) | H+ [extracellular space] + GABA [periplasm] <-> H+ [cytosol] + GABA [cytosol] | several | - | gnl_DSMZ_unitig_0_quiver_consensus_425845_427206 | -
rxn05569_c0: D-glucosamine transport via PEP:Pyr PTS | Phosphoenolpyruvate [cytosol] + GLUM [extracellular space] -> Pyruvate [cytosol] + D-Glucosamine phosphate [cytosol] | several | - | gnl_DSMZ_unitig_0_quiver_consensus_1209700_1208345 or gnl_DSMZ_unitig_0_quiver_consensus_1212256_1209752 or gnl_DSMZ_unitig_0_quiver_consensus_201108_202424 or gnl_DSMZ_unitig_0_quiver_consensus_5706058_5704673 | -
rxn05571_c0: D-gluconate transport via proton symport, reversible | H+ [extracellular space] + GLCN [extracellular space] <-> H+ [cytosol] + GLCN [cytosol] | several | - | gnl_DSMZ_unitig_0_quiver_consensus_4132649_4133983 or gnl_DSMZ_unitig_0_quiver_consensus_5243390_5242119 or gnl_DSMZ_unitig_0_quiver_consensus_867318_868553 | -
rxn01278_c0: D-Gluconate:NADP+ 5-oxidoreductase | NADP + GLCN <-> H+ + NADPH + 5-Dehydrogluconate | cytosol | 1.1.1.69 | - | -
rxn03953_c0: L-Idonate:NAD oxidoreductase | NAD + L-Idonate <-> H+ + NADH + 5-Dehydrogluconate | cytosol | 1.1.1.264, 1.1.1.128 | - | -
rxn05595_c0: potassium irreversible transport via proton symporter | H+ [cytosol] + K+ [extracellular space] <-> H+ [extracellular space] + K+ [cytosol] | several | 2.A.37.-.- | gnl_DSMZ_unitig_0_quiver_consensus_1319163_1320755 or gnl_DSMZ_unitig_0_quiver_consensus_1437863_1439704 or gnl_DSMZ_unitig_0_quiver_consensus_1476569_1475430 or gnl_DSMZ_unitig_0_quiver_consensus_1750759_1749371 or gnl_DSMZ_unitig_0_quiver_consensus_2532002_2530389 or gnl_DSMZ_unitig_0_quiver_consensus_2775095_2772207 or gnl_DSMZ_unitig_0_quiver_consensus_3689193_3690692 or gnl_DSMZ_unitig_0_quiver_consensus_40478_39108 or gnl_DSMZ_unitig_0_quiver_consensus_4774093_4772921 or gnl_DSMZ_unitig_0_quiver_consensus_4873860_4875734 or gnl_DSMZ_unitig_0_quiver_consensus_571925_570219 or gnl_DSMZ_unitig_0_quiver_consensus_5974401_5973499 or gnl_DSMZ_unitig_0_quiver_consensus_6528268_6526802 | -
rxn05607_c0: maltose transport via PEP:Pyr PTS | Phosphoenolpyruvate [cytosol] + Maltose [extracellular space] -> Pyruvate [cytosol] + maltose-6-phosphate [cytosol] | several | - | gnl_DSMZ_unitig_0_quiver_consensus_1209724_1208312 or gnl_DSMZ_unitig_0_quiver_consensus_1212256_1209752 | -
rxn05610_c0: D-mannose transport via PEP:Pyr PTS | Phosphoenolpyruvate [cytosol] + D-Mannose [extracellular space] -> Pyruvate [cytosol] + D-mannose-6-phosphate [cytosol] | several | - | gnl_DSMZ_unitig_0_quiver_consensus_5706058_5704673 | -
rxn05617_c0: mannitol transport via PEP:Pyr PTS | Phosphoenolpyruvate [cytosol] + D-Mannitol [extracellular space] -> Pyruvate [cytosol] + D-mannitol-1-phosphate [cytosol] | several | - | gnl_DSMZ_unitig_0_quiver_consensus_976038_978812 | -
rxn15354_c0: D-Mannitol-1-phosphate:NAD+ 5-oxidoreductase | NAD + D-mannitol-1-phosphate <-> H+ + NADH + 6-O-phosphonato-beta-D-fructofuranose | cytosol | 1.1.1.140 | - | -
rxn01560_c0: D-Mannitol-1-phosphate phosphohydrolase | H2O + D-mannitol-1-phosphate -> Phosphate + D-Mannitol | cytosol | 3.1.3.22 | - | -
rxn05618_c0: manganese transport in via proton antiport | 2 H+ [cytosol] + Mn2+ [extracellular space] <-> Mn2+ [cytosol] + 2 H+ [extracellular space] | several | 2.A.55.-.- | gnl_DSMZ_unitig_0_quiver_consensus_126333_125050 or gnl_DSMZ_unitig_0_quiver_consensus_2862442_2863887 or gnl_DSMZ_unitig_0_quiver_consensus_4381979_4380741 | -
rxn05622_c0: Na(+)-transporting ATPase | H2O [cytosol] + ATP [cytosol] + Na+ [cytosol] -> Phosphate [cytosol] + H+ [cytosol] + ADP [cytosol] + Na+ [extracellular space] | several | 3.6.3.7, 7.2.2.1, 7.2.2.3 | gnl_DSMZ_unitig_0_quiver_consensus_258945_259907 or gnl_DSMZ_unitig_0_quiver_consensus_2878639_2876381 or gnl_DSMZ_unitig_0_quiver_consensus_4566761_4568365 or gnl_DSMZ_unitig_0_quiver_consensus_4688040_4685374 or gnl_DSMZ_unitig_0_quiver_consensus_6586853_6585204 or gnl_DSMZ_unitig_0_quiver_consensus_6969781_6967994 or gnl_DSMZ_unitig_0_quiver_consensus_7077882_7076503 or gnl_DSMZ_unitig_0_quiver_consensus_7080359_7078818 | -
rxn05634_c0: propionate transp or t in via proton symp or t | H+ [extracellular space] + Propionate [extracellular space] <-> H+ [cytosol] + Propionate [cytosol] | several | 2.A.20.-.- | gnl_DSMZ_unitig_0_quiver_consensus_1878656_1880242 or gnl_DSMZ_unitig_0_quiver_consensus_4132649_4133983 | -
rxn09171_c0: Na+/Propionate symporter (periplasm) | Na+ [extracellular space] + Propionate [extracellular space] <-> Propionate [cytosol] + Na+ [cytosol] | several | - | gnl_DSMZ_unitig_0_quiver_consensus_1878656_1880242 or gnl_DSMZ_unitig_0_quiver_consensus_4132649_4133983 | -
rxn05645_c0: riboflavin transport in via proton symport | H+ [extracellular space] + Riboflavin [extracellular space] -> H+ [cytosol] + Riboflavin [cytosol] | several | - | gnl_DSMZ_unitig_0_quiver_consensus_4788646_4789476 | -
rxn05646_c0: L-rhamnose transport via proton symport | H+ [extracellular space] + L-Rhamnose [extracellular space] <-> H+ [cytosol] + L-Rhamnose [cytosol] | several | - | gnl_DSMZ_unitig_0_quiver_consensus_1011552_1010599 | -
rxn05649_c0: D-serine transport via proton symport | H+ [extracellular space] + D-Serine [extracellular space] <-> H+ [cytosol] + D-Serine [cytosol] | several | 2.A.3.1.- | gnl_DSMZ_unitig_0_quiver_consensus_2862661_2864034 or gnl_DSMZ_unitig_0_quiver_consensus_3245131_3243818 or gnl_DSMZ_unitig_0_quiver_consensus_484366_485703 or gnl_DSMZ_unitig_0_quiver_consensus_5666755_5665457 or gnl_DSMZ_unitig_0_quiver_consensus_5936717_5938138 | -
rxn05655_c0: sucrose transport via PEP:Pyr PTS | Phosphoenolpyruvate [cytosol] + Sucrose [extracellular space] -> Pyruvate [cytosol] + 6-Phosphosucrose [cytosol] | several | - | gnl_DSMZ_unitig_0_quiver_consensus_5706058_5704673 | -
rxn00578_c0: sucrose-6F-phosphate phosphohydrolase | H2O + 6-Phosphosucrose -> Phosphate + Sucrose | cytosol | 3.1.3.24 | - | -
rxn05663_c0: L-tryptophan transport in via proton symport | H+ [extracellular space] + L-Tryptophan [extracellular space] <-> H+ [cytosol] + L-Tryptophan [cytosol] | several | 2.A.3.1.- | gnl_DSMZ_unitig_0_quiver_consensus_1762750_1764129 or gnl_DSMZ_unitig_0_quiver_consensus_2862661_2864034 or gnl_DSMZ_unitig_0_quiver_consensus_425845_427206 or gnl_DSMZ_unitig_0_quiver_consensus_484366_485703 | -
rxn05680_c0: Xanthosine transport via proton symport | H+ [extracellular space] + Xanthosine [extracellular space] <-> H+ [cytosol] + Xanthosine [cytosol] | several | - | gnl_DSMZ_unitig_0_quiver_consensus_2758429_2759898 | -